bsubtilis-GEM (hollowjellyfish0405/GEM-Analysis-gapseq-AlphaGEM-Zebrafish): Inorganic Ion Transport and Metabolism (part 1 of 2)
Organism: an organism or community that the file does not name
72 reactions and 71 genes.
The model file names no subsystems; reactions are grouped by the subsystem or pathway that their identifiers have in BiGG, VMH, KEGG or MetaCyc, so a group may be only a fragment of its pathway.

1. Hydrogen sulfide oxidation (H2SO)
   2 O2 + Hydrogen sulfide -> Sulfate + 2 H+  (cytoplasm)

2. FMNH2-dependent monooxygenase (FDMO), EC 1.14.14.5
   O2 + Reduced FMN + Isethionic acid -> H2O + Glycolaldehyde + Sulfite + H+ + FMN  (cytoplasm)
   Genes: P40402

3. iron transport from ferric-dicitrate via ABC system (periplasm) (FE3DCITabcpp)
   H2O [cytoplasm] + ATP [cytoplasm] + Fe(III)dicitrate [peroxisome] -> 2 Citrate [cytoplasm] + H+ [cytoplasm] + Fe3+ [cytoplasm] + Phosphate [cytoplasm] + ADP [cytoplasm]
   Genes: (O34510 and P49937 and P49936 and P37580) or (P49938 and O31568 and P49936 and O31567) or (O34510 and O31568 and O31568 and C0SP94) or (P94420 and O34933 and O34933 and P54941) or (P94420 and O34832 and P40410 and O34805) or (P49938 and O31568 and O31568 and P94421) or (O32188 and O31568 and P49936 and C0SP94) or (O32188 and O31568 and O31568 and C0SP94) or (O34510 and O34832 and O31568 and O31567) or (O32188 and O31568 and O34933 and O34805) or (O34510 and P49937 and O34933 and P94421) or (P49938 and O31568 and P49936 and P94421) or (P94420 and P40411 and O34933 and P40409) or (P49938 and O31569 and P49936 and P54941) or (O34510 and O31569 and P49936 and C0SP94) or (O34510 and P49937 and P49936 and P54941) or (O34510 and P40411 and P49936 and O34805) or (O32188 and P94418 and O31568 and P40409) or (P94420 and P49937 and O31568 and O34348) or (O34510 and O31568 and O34933 and O31567) or (O32188 and O31569 and O31568 and O31567) or (O34510 and O31569 and O31568 and O34805) or (P94420 and O31569 and P40410 and O31567) or (P94420 and O31568 and P40410 and O31567) or (P49938 and O31568 and O34933 and O34348) or (P49938 and P94418 and O31568 and P54941) or (O32188 and O34933 and P49936 and P54941) or (O32188 and O31568 and O31568 and O34348) or (O32188 and O31568 and O34933 and P40409) or (O32188 and P49937 and P49936 and P37580) or (P94420 and O31568 and O31568 and P40409) or (P49938 and P40411 and O31568 and P54941) or (O34510 and O31569 and O34933 and P54941) or (O34510 and O34933 and O34933 and C0SP94) or (O34510 and O34933 and O34933 and P94421) or (O34510 and P94418 and P40410 and O31567) or (O32188 and O31569 and O34933 and C0SP94) or (O34510 and P40411 and P49936 and P40409) or (O32188 and P94418 and P40410 and O34805) or (O32188 and O34832 and O31568 and P40409) or (P49938 and P40411 and P40410 and P54941) or (O32188 and O34832 and P40410 and O34805) or (P49938 and O34832 and O31568 and P94421) or (O32188 and O31569 and O34933 and P94421) or (O32188 and P49937 and P40410 and P94421) or (P94420 and P49937 and P49936 and C0SP94) or (P94420 and P94418 and P40410 and P40409) or (O32188 and P49937 and O31568 and O34805) or (O32188 and O34832 and P40410 and P37580) or (P49938 and P49937 and O31568 and O34805) or (P49938 and O31569 and O34933 and O34805) or (O34510 and P49937 and P40410 and P37580) or (O32188 and P49937 and P40410 and P54941) or (P94420 and O34832 and O34933 and P94421) or (P94420 and O34832 and P40410 and P54941) or (O32188 and O34933 and P40410 and P54941) or (P94420 and O31568 and O31568 and O34805) or (P94420 and P40411 and O34933 and O31567) or (O34510 and O31569 and O31568 and O34348) or (O34510 and O34832 and P49936 and P37580) or (O32188 and O34832 and P49936 and P37580) or (O32188 and O31569 and P40410 and P94421) or (P94420 and P40411 and O34933 and P94421) or (P49938 and O34832 and P40410 and P40409) or (P94420 and P94418 and O31568 and C0SP94) or (P94420 and O31569 and P40410 and P40409) or (O34510 and P40411 and P49936 and P94421) or (O34510 and O34933 and P49936 and O34805) or (O32188 and O34832 and P40410 and O34348) or (O32188 and O34933 and P49936 and P37580) or (O34510 and P94418 and P40410 and C0SP94) or (P49938 and O31568 and O31568 and P37580) or (O34510 and O31569 and O31568 and P54941) or (P94420 and P49937 and P49936 and O34805) or (P94420 and O34933 and O31568 and C0SP94) or (O34510 and O31569 and P49936 and O31567) or (O32188 and O31568 and P49936 and P40409) or (O32188 and O34832 and O34933 and P94421) or (O32188 and P94418 and O31568 and O34805) or (O34510 and P40411 and P49936 and P37580) or (O34510 and O34933 and O34933 and P54941) or (P94420 and O31568 and P49936 and P40409) or (O34510 and O31569 and O31568 and P40409) or (P49938 and O34933 and P40410 and P37580) or (O34510 and O31568 and O34933 and C0SP94) or (P94420 and O34832 and P40410 and P40409) or (P94420 and P49937 and P49936 and P40409) or (O32188 and O34832 and O31568 and O31567) or (P94420 and P94418 and P40410 and C0SP94) or (O34510 and O34933 and O31568 and P54941) or (P49938 and P40411 and P49936 and P54941) or (P49938 and O31569 and P40410 and O34348) or (O32188 and O31568 and O31568 and P40409) or (P49938 and O34832 and O34933 and P94421) or (O34510 and O34933 and P40410 and O34348) or (P94420 and O31568 and O34933 and P54941) or (O32188 and P40411 and P40410 and C0SP94) or (P49938 and P94418 and P40410 and P40409) or (P49938 and P49937 and P40410 and O34348) or (P49938 and P94418 and O31568 and O34348) or (O32188 and P49937 and P40410 and P37580) or (P49938 and O34933 and O34933 and P37580) or (P94420 and P40411 and P49936 and O34805) or (P49938 and P94418 and P40410 and O34805) or (P49938 and O34832 and O34933 and P37580) or (O32188 and O31568 and P49936 and P37580) or (P49938 and P40411 and P49936 and P94421) or (O32188 and O31569 and P49936 and P54941) or (O32188 and P49937 and O34933 and P54941) or (O34510 and O31568 and O31568 and O34805) or (O32188 and O31568 and O34933 and O34348) or (P49938 and O31569 and O31568 and P94421) or (P49938 and P94418 and O34933 and P37580) or (O32188 and O34933 and O34933 and P94421) or (O32188 and O34832 and O31568 and P37580) or (P94420 and O31569 and P49936 and O31567) or (O34510 and P49937 and O34933 and C0SP94) or (P94420 and O31569 and P40410 and O34348) or (O34510 and O31569 and O34933 and O34348) or (P49938 and P94418 and P49936 and O34348) or (P94420 and O34933 and P40410 and P40409) or (P94420 and O34933 and O31568 and P94421) or (O34510 and O34832 and O31568 and O34348) or (O32188 and O34832 and O31568 and O34348) or (P94420 and O31568 and P40410 and O34805) or (P94420 and O31569 and P49936 and O34805) or (O32188 and P94418 and O31568 and O31567) or (O32188 and O34933 and P40410 and P40409) or (P49938 and P94418 and O31568 and P94421) or (O34510 and O34832 and P49936 and O31567) or (O32188 and O34832 and O34933 and P54941) or (O32188 and O34933 and O31568 and P94421) or (O32188 and O34933 and P40410 and P94421) or (P94420 and O31568 and P40410 and P94421) or (P94420 and P40411 and P49936 and P40409) or (P94420 and O34933 and P40410 and C0SP94) or (P49938 and O31568 and O34933 and P40409) or (O32188 and P40411 and O31568 and P54941) or (P49938 and O34933 and P40410 and O34805) or (P94420 and O31568 and O34933 and O34805) or (P94420 and O34832 and P49936 and P94421) or (O32188 and P49937 and O31568 and P54941) or (O34510 and O34832 and O34933 and O34805) or (P49938 and O31568 and O34933 and P54941) or (P94420 and O31569 and P40410 and P94421) or (O32188 and P94418 and P49936 and O34805) or (O32188 and P49937 and O31568 and P40409) or (O34510 and P40411 and O31568 and C0SP94) or (O32188 and O31569 and O34933 and P40409) or (P49938 and P49937 and O31568 and P54941) or (P49938 and O31569 and P49936 and O31567) or (P49938 and P40411 and O31568 and P94421) or (O34510 and P40411 and P40410 and P54941) or (O34510 and P94418 and O34933 and P94421) or (O34510 and O31568 and O34933 and P94421) or (O32188 and O34933 and P49936 and P40409) or (P94420 and O31568 and O31568 and P37580) or (O34510 and P49937 and O31568 and P37580) or (O32188 and O34832 and O31568 and O34805) or (O34510 and P49937 and O31568 and O31567) or (O34510 and P49937 and O31568 and C0SP94) or (O32188 and O31569 and P49936 and O31567) or (P49938 and P49937 and P49936 and O34805) or (O34510 and P49937 and O34933 and P40409) or (P49938 and P40411 and O31568 and C0SP94) or (P49938 and P40411 and P40410 and P94421) or (P94420 and O31569 and O34933 and O31567) or (O34510 and O34933 and O31568 and P94421) or (O32188 and P49937 and P49936 and P54941) or (O32188 and O31568 and P49936 and P54941) or (P49938 and O34832 and O31568 and C0SP94) or (P49938 and P40411 and O34933 and O31567) or (O32188 and O34832 and O34933 and O31567) or (O34510 and P49937 and P49936 and O31567) or (P49938 and O31568 and P49936 and P40409) or (P49938 and P49937 and P40410 and P54941) or (O32188 and O31568 and P40410 and P37580) or (P94420 and O31568 and O31568 and P54941) or (P94420 and P40411 and O31568 and P37580) or (P94420 and O34832 and P49936 and C0SP94) or (O34510 and O34933 and P49936 and O34348) or (P94420 and P40411 and P49936 and O34348) or (O32188 and O34832 and P49936 and P40409) or (P94420 and O34933 and P40410 and O34805) or (P94420 and O31568 and O31568 and O31567) or (P49938 and P49937 and P40410 and O31567) or (P94420 and O31569 and O31568 and P40409) or (P49938 and O31569 and O34933 and O31567) or (O34510 and O34933 and O31568 and P40409) or (P94420 and O34933 and P49936 and P54941) or (P94420 and P40411 and P40410 and P94421) or (O34510 and P94418 and P40410 and O34805) or (P94420 and O31568 and O31568 and C0SP94) or (O32188 and O31568 and P49936 and O31567) or (O32188 and P49937 and O34933 and O31567) or (O34510 and O31569 and P40410 and P94421) or (P49938 and P49937 and O34933 and O34805) or (O34510 and O34832 and P40410 and P40409) or (P94420 and O34933 and P40410 and P37580) or (P94420 and O31569 and O34933 and P54941) or (P94420 and P94418 and O34933 and P40409) or (P49938 and O31569 and P40410 and C0SP94) or (O32188 and P40411 and O34933 and O34805) or (P49938 and O34832 and O34933 and O34805) or (P49938 and P40411 and O31568 and O31567) or (P94420 and P94418 and O34933 and P54941) or (P94420 and P94418 and O31568 and P54941) or (O34510 and O31568 and O34933 and O34348) or (O34510 and O34832 and P40410 and P37580) or (P49938 and P40411 and O34933 and P37580) or (P94420 and P94418 and O31568 and P40409) or (P49938 and O31569 and P40410 and P37580) or (O34510 and P49937 and P49936 and O34805) or (O32188 and P40411 and O31568 and P94421) or (O34510 and O31568 and P40410 and P40409) or (O34510 and P94418 and P49936 and O31567) or (O34510 and O31569 and P40410 and P37580) or (O34510 and O31569 and P49936 and O34348) or (P94420 and P40411 and P40410 and O34348) or (P49938 and P40411 and O34933 and P94421) or (P94420 and P40411 and O31568 and O31567) or (P94420 and O34933 and O31568 and O34805) or (P49938 and O34933 and O34933 and P94421) or (P94420 and O31569 and O31568 and P94421) or (P49938 and O34933 and O31568 and O31567) or (O32188 and P94418 and P40410 and C0SP94) or (P94420 and O34832 and P40410 and O31567) or (P49938 and O31569 and O31568 and P40409) or (O34510 and P94418 and O31568 and P54941) or (P49938 and O31568 and O31568 and O31567) or (P94420 and O31569 and O34933 and P40409) or (P94420 and O34933 and O34933 and P40409) or (O32188 and O31568 and O34933 and C0SP94) or (P94420 and O34933 and O34933 and P94421) or (P49938 and P49937 and P49936 and P37580) or (O32188 and P49937 and P40410 and O31567) or (O32188 and O34933 and P49936 and C0SP94) or (O32188 and O34933 and P40410 and C0SP94) or (O34510 and O34933 and P40410 and P37580) or (O32188 and P94418 and O31568 and O34348) or (P49938 and O34933 and P49936 and O34805) or (P94420 and P40411 and O31568 and P54941) or (P94420 and P49937 and O34933 and O34805) or (P94420 and O31569 and O31568 and C0SP94) or (P94420 and P94418 and O34933 and P37580) or (P94420 and O31569 and P49936 and P54941) or (O32188 and P40411 and O31568 and O31567) or (P49938 and P49937 and P40410 and P40409) or (O34510 and O31569 and P49936 and P94421) or (O34510 and O31569 and O34933 and P94421) or (P94420 and O31569 and P40410 and C0SP94) or (P49938 and O34933 and O31568 and P40409) or (P49938 and O31569 and O34933 and C0SP94) or (O32188 and O31568 and P49936 and O34348) or (P94420 and P94418 and P49936 and C0SP94) or (P49938 and P49937 and P49936 and P94421) or (O32188 and P94418 and P40410 and P94421) or (P49938 and P94418 and O31568 and P37580) or (P49938 and P94418 and O34933 and P54941) or (O32188 and O34832 and O31568 and C0SP94) or (O32188 and P94418 and O34933 and P37580) or (O34510 and O34832 and O34933 and O34348) or (O34510 and O34832 and O34933 and P94421) or (P94420 and P49937 and P40410 and O31567) or (O34510 and O34933 and P49936 and P54941) or (O34510 and O31569 and O34933 and P37580) or (P94420 and O34832 and O31568 and P54941) or (O32188 and O34933 and O31568 and P40409) or (P94420 and O34933 and O34933 and P37580) or (P49938 and O34832 and P40410 and P94421) or (P49938 and O34933 and O31568 and C0SP94) or (O34510 and O34832 and O34933 and P40409) or (P94420 and O31569 and O34933 and C0SP94) or (P49938 and O31568 and P49936 and P37580) or (P94420 and O34933 and O31568 and P54941) or (P49938 and P40411 and P40410 and P37580) or (O32188 and O34832 and O34933 and P40409) or (O32188 and O34933 and P40410 and O34805) or (P49938 and P40411 and O34933 and O34348) or (O32188 and O34832 and O31568 and P94421) or (O34510 and O34832 and O34933 and P54941) or (O34510 and O34933 and O31568 and O34348) or (O32188 and P49937 and P49936 and O34805) or (P49938 and P49937 and O34933 and O31567) or (P94420 and P40411 and P49936 and P94421) or (O32188 and O31569 and P40410 and P54941) or (O34510 and O34933 and P40410 and C0SP94) or (O34510 and P94418 and O34933 and O31567) or (P49938 and O34832 and O34933 and O31567) or (P94420 and P40411 and P49936 and O31567) or (P94420 and O31568 and O31568 and O34348) or (O34510 and P40411 and O31568 and P94421) or (P94420 and O31568 and P40410 and P54941) or (O34510 and O31569 and P40410 and P54941) or (O32188 and O31568 and P40410 and O34805) or (O34510 and O34832 and O31568 and C0SP94) or (O34510 and O31568 and P40410 and P37580) or (P94420 and P94418 and P40410 and P54941) or (P94420 and P49937 and O31568 and P54941) or (O32188 and P40411 and O31568 and P37580) or (P49938 and P40411 and P49936 and O34348) or (P94420 and P40411 and P40410 and P40409) or (O34510 and P49937 and O34933 and P54941) or (O32188 and P40411 and O31568 and O34805) or (O34510 and O34933 and O34933 and O34348) or (O34510 and P49937 and P40410 and P94421) or (O34510 and P40411 and P40410 and P40409) or (P49938 and O34832 and O31568 and P37580) or (O34510 and P94418 and P40410 and P37580) or (P49938 and O34933 and P40410 and O34348) or (P94420 and P40411 and P49936 and P37580) or (P94420 and P40411 and O34933 and O34348) or (O34510 and P40411 and O34933 and O34348) or (O34510 and P94418 and O34933 and P40409) or (O32188 and P94418 and O34933 and O31567) or (O32188 and O34933 and O31568 and C0SP94) or (O34510 and O31568 and O31568 and P54941) or (P94420 and O34832 and P40410 and P37580) or (O34510 and O34832 and P40410 and P94421) or (P49938 and O34832 and O34933 and P40409) or (P49938 and O34832 and P49936 and P94421) or (O32188 and O34933 and O31568 and O34348) or (O34510 and P94418 and P49936 and C0SP94) or (O32188 and P94418 and O34933 and O34348) or (O34510 and P94418 and P49936 and P54941) or (O32188 and O34832 and P49936 and O34805) or (P49938 and O31568 and P40410 and P94421) or (O34510 and P40411 and O34933 and P54941) or (P49938 and P49937 and O31568 and P40409) or (P49938 and P94418 and O34933 and P94421) or (O32188 and O31569 and P49936 and O34805) or (P94420 and O34832 and O31568 and O34348) or (O34510 and O34933 and P40410 and P40409) or (P94420 and P49937 and P40410 and C0SP94) or (O34510 and P40411 and O31568 and P54941) or (P49938 and O31568 and P40410 and P40409) or (P94420 and P49937 and P40410 and P40409) or (P94420 and P40411 and P40410 and C0SP94) or (P49938 and P49937 and P40410 and P37580) or (P49938 and O31568 and O34933 and C0SP94) or (P94420 and P49937 and P49936 and P94421) or (P49938 and P94418 and P49936 and C0SP94) or (P94420 and P49937 and O34933 and P54941) or (P49938 and O34832 and O34933 and O34348) or (O32188 and O34832 and P40410 and O31567) or (O32188 and P49937 and P49936 and O31567) or (O32188 and O34933 and O34933 and P54941) or (O32188 and P94418 and P49936 and P94421) or (P49938 and P40411 and O31568 and P37580) or (P49938 and O34832 and O34933 and C0SP94) or (O34510 and O31569 and O34933 and O31567) or (P94420 and O31569 and O31568 and P37580) or (P94420 and P94418 and O31568 and O34348) or (P94420 and O31569 and P40410 and O34805) or (P94420 and O34933 and P49936 and O31567) or (P49938 and P94418 and O31568 and O34805) or (O32188 and O34933 and P40410 and O34348) or (P49938 and O34832 and P40410 and O34348) or (O32188 and P94418 and O31568 and C0SP94) or (O34510 and P94418 and O34933 and P37580) or (O32188 and P49937 and P40410 and C0SP94) or (O32188 and P40411 and O34933 and P54941) or (P49938 and O34832 and O31568 and O31567) or (O34510 and O34933 and P49936 and O31567) or (P94420 and O34832 and O31568 and P37580) or (O32188 and P94418 and P40410 and O31567) or (P94420 and P49937 and O31568 and P37580) or (P49938 and O31568 and P49936 and O34348) or (P94420 and P49937 and O31568 and O34805) or (P94420 and P94418 and P40410 and P94421) or (O34510 and P40411 and O34933 and O31567) or (O32188 and P49937 and P40410 and O34805) or (P49938 and P49937 and O31568 and P94421) or (P49938 and O34832 and P40410 and O34805) or (O34510 and P49937 and O31568 and O34348) or (P94420 and O34933 and P40410 and P54941) or (O34510 and P40411 and P40410 and O34348) or (O34510 and O31568 and O31568 and P94421) or (P94420 and O31569 and O34933 and P94421) or (P49938 and P49937 and O31568 and C0SP94) or (P94420 and P40411 and O31568 and O34348) or (P49938 and P40411 and P49936 and P40409) or (P94420 and O34832 and O34933 and P40409) or (O34510 and O31568 and P49936 and O34805) or (P94420 and P49937 and O31568 and P94421) or (O32188 and P40411 and P49936 and P54941) or (P94420 and O34933 and O34933 and O34348) or (O32188 and O31569 and O31568 and P37580) or (O34510 and P40411 and O34933 and O34805) or (O32188 and O31569 and P49936 and C0SP94) or (P94420 and O31568 and P49936 and P54941) or (P49938 and O31568 and O31568 and O34348) or (P94420 and P49937 and P40410 and P54941) or (P94420 and O34832 and P49936 and P54941) or (P49938 and O34933 and P49936 and P37580) or (O34510 and O31569 and O34933 and O34805) or (O32188 and O34933 and O34933 and P37580) or (O32188 and O31568 and P40410 and O31567) or (O34510 and O31569 and O34933 and P40409) or (O32188 and P40411 and P49936 and C0SP94) or (P49938 and O34832 and P40410 and P37580) or (P49938 and P49937 and P49936 and O31567) or (P49938 and P49937 and P40410 and C0SP94) or (P94420 and O31569 and O31568 and O34805) or (O32188 and O34832 and O34933 and P37580) or (P94420 and P40411 and P49936 and P54941) or (O32188 and O31569 and O34933 and O34805) or (O34510 and O31568 and P40410 and O34805) or (O32188 and P49937 and O31568 and O31567) or (P49938 and O31568 and P49936 and P54941) or (P49938 and P94418 and P49936 and O34805) or (O32188 and O31569 and P40410 and P37580) or (P49938 and P94418 and P40410 and P94421) or (P94420 and O34832 and P49936 and O34805) or (P49938 and O31569 and P49936 and O34348) or (O32188 and O34832 and O34933 and O34805) or (P94420 and O31569 and P49936 and P40409) or (P49938 and O34933 and O31568 and O34348) or (O32188 and O31568 and O31568 and P37580) or (O34510 and P49937 and P40410 and P40409) or (P49938 and O31568 and P40410 and O34348) or (P49938 and O34933 and P49936 and P54941) or (P94420 and P49937 and O34933 and P40409) or (P49938 and O31569 and O34933 and O34348) or (P49938 and O31569 and O31568 and C0SP94) or (O32188 and P94418 and O31568 and P94421) or (P94420 and O31568 and P49936 and C0SP94) or (P94420 and O34933 and P49936 and O34805) or (P94420 and P49937 and P40410 and O34348) or (O34510 and O31569 and O31568 and O31567) or (P49938 and O34832 and O31568 and O34805) or (P49938 and O31569 and P40410 and O31567) or (O34510 and P94418 and O31568 and O34805) or (O32188 and P49937 and O34933 and C0SP94) or (O34510 and O34832 and O34933 and P37580) or (P49938 and P49937 and O34933 and P54941) or (P94420 and O31568 and P40410 and P37580) or (P49938 and P94418 and O31568 and P40409) or (P94420 and O34933 and P49936 and P40409) or (O32188 and P94418 and P40410 and P54941) or (P49938 and P49937 and P49936 and P40409) or (P94420 and O34933 and P40410 and P94421) or (P94420 and P49937 and P49936 and O34348) or (P94420 and O34933 and P49936 and P37580) or (O34510 and P94418 and O31568 and O31567) or (P49938 and P40411 and O34933 and O34805) or (P94420 and P94418 and O34933 and C0SP94) or (O32188 and O31568 and O31568 and P94421) or (P94420 and O31569 and O31568 and O31567) or (O32188 and O31569 and O31568 and O34348) or (O34510 and O34832 and P40410 and O31567) or (O32188 and O31569 and O31568 and P40409) or (P49938 and O31568 and P49936 and C0SP94) or (P49938 and O34832 and P40410 and P54941) or (P94420 and P49937 and P40410 and P37580) or (O32188 and O31568 and O34933 and P94421) or (O34510 and P40411 and O31568 and O31567) or (P49938 and P40411 and O34933 and C0SP94) or (O34510 and P94418 and O31568 and P94421) or (O32188 and P49937 and P49936 and P94421) or (O32188 and P94418 and P49936 and C0SP94) or (P94420 and P40411 and P40410 and P54941) or (P94420 and O31569 and P49936 and O34348) or (P49938 and O31569 and O34933 and P94421) or (O34510 and O31568 and P40410 and O34348) or (O34510 and O34933 and P40410 and O31567) or (O32188 and O31569 and P40410 and O34805) or (O34510 and O34933 and P40410 and P94421) or (P49938 and O34832 and P49936 and P40409) or (O32188 and O31568 and P49936 and O34805) or (O34510 and O31568 and P49936 and P37580) or (O34510 and O31568 and O34933 and P37580) or (P94420 and P49937 and P40410 and O34805) or (P49938 and O34933 and O34933 and P54941) or (O32188 and P49937 and O31568 and P37580) or (P49938 and P94418 and P49936 and O31567) or (P49938 and O34832 and P49936 and O31567) or (O34510 and P40411 and O31568 and P40409) or (O32188 and P94418 and P40410 and P40409) or (O34510 and O31568 and P49936 and P54941) or (P49938 and O31569 and O31568 and O34805) or (O32188 and P49937 and O34933 and O34805) or (O34510 and O34832 and P40410 and C0SP94) or (P49938 and P40411 and P49936 and P37580) or (P94420 and O31569 and O34933 and P37580) or (P94420 and P49937 and O34933 and C0SP94) or (O34510 and O31568 and O31568 and P40409) or (P49938 and O34933 and P49936 and P94421) or (O32188 and P40411 and P49936 and P94421) or (P49938 and O31568 and P40410 and P54941) or (O34510 and O31568 and P49936 and C0SP94) or (P49938 and P94418 and P40410 and O31567) or (O34510 and O34933 and P49936 and C0SP94) or (P49938 and P40411 and O34933 and P40409) or (P49938 and O31568 and O34933 and O34805) or (P94420 and O31568 and P40410 and O34348) or (O34510 and O34832 and P49936 and P40409) or (O32188 and P94418 and P49936 and P37580) or (P49938 and P49937 and O34933 and P94421) or (P94420 and O31568 and O34933 and P40409) or (P94420 and P94418 and O31568 and P37580) or (O34510 and P49937 and P49936 and P40409) or (O32188 and P40411 and P40410 and O31567) or (P49938 and O34933 and P40410 and P54941) or (P49938 and P94418 and P40410 and O34348) or (P49938 and O31568 and P40410 and C0SP94) or (O32188 and P94418 and O34933 and P40409) or (P49938 and O31569 and P49936 and P40409) or (P49938 and O31569 and O34933 and P37580) or (O32188 and P49937 and O31568 and P94421) or (O34510 and P94418 and P49936 and P37580) or (P49938 and P94418 and O34933 and O34805) or (O34510 and P49937 and P40410 and O34805) or (O34510 and O31568 and P49936 and P94421) or (P49938 and P94418 and O34933 and O34348) or (O32188 and P94418 and P49936 and O31567) or (O34510 and O34933 and P49936 and P40409) or (O34510 and P94418 and O34933 and P54941) or (P49938 and P94418 and P40410 and P54941) or (P49938 and O31568 and O34933 and O31567) or (O34510 and O34933 and O31568 and C0SP94) or (P94420 and P94418 and P49936 and O31567) or (O32188 and O31568 and O31568 and O34805) or (O34510 and O31568 and O34933 and P54941) or (O34510 and P40411 and O31568 and O34348) or (O32188 and O31568 and O34933 and O31567) or (P94420 and P94418 and P49936 and O34805) or (P94420 and O34832 and O31568 and P94421) or (O34510 and O31569 and P49936 and P37580) or (P49938 and O31568 and O31568 and C0SP94) or (P94420 and P94418 and O31568 and O31567) or (P49938 and O31568 and P49936 and O34805) or (O32188 and O34933 and P49936 and O34348) or (O34510 and O31568 and O31568 and O34348) or (P49938 and P94418 and O34933 and O31567) or (O32188 and P40411 and P40410 and P37580) or (O32188 and O34832 and P49936 and P94421) or (O32188 and O34933 and P40410 and O31567) or (O34510 and O34933 and O31568 and O34805) or (O32188 and O34832 and O34933 and O34348) or (O32188 and P40411 and P49936 and O34348) or (P94420 and O34933 and O34933 and O34805) or (O32188 and P94418 and P49936 and O34348) or (O34510 and O34832 and O31568 and P54941) or (P49938 and P94418 and O31568 and C0SP94) or (P94420 and O31568 and P49936 and O34805) or (P49938 and O31569 and P49936 and C0SP94) or (O32188 and O31568 and P40410 and O34348) or (O34510 and O34933 and O34933 and P37580) or (O32188 and O34933 and O34933 and P40409) or (P94420 and O34832 and P49936 and P40409) or (P94420 and P40411 and P40410 and O34805) or (P94420 and O31568 and P49936 and P37580) or (O34510 and P94418 and P40410 and P54941) or (O34510 and P94418 and O31568 and P37580) or (P94420 and O34832 and P49936 and O31567) or (P49938 and P49937 and O34933 and C0SP94) or (O34510 and P49937 and O34933 and O34805) or (O34510 and P94418 and P49936 and P94421) or (O32188 and O34832 and P40410 and C0SP94) or (P49938 and P94418 and P49936 and P40409) or (O32188 and O34832 and P40410 and P54941) or (P94420 and P49937 and O31568 and C0SP94) or (O34510 and O31569 and O31568 and P37580) or (P49938 and P49937 and O31568 and P37580) or (O34510 and O34832 and O34933 and O31567) or (O34510 and P94418 and P49936 and O34348) or (P49938 and P49937 and O34933 and P40409) or (O32188 and P40411 and P40410 and P54941) or (O34510 and O34933 and O34933 and O34805) or (P49938 and O34933 and P49936 and C0SP94) or (O32188 and P40411 and O31568 and C0SP94) or (O32188 and P94418 and O34933 and P94421) or (O34510 and O34933 and P40410 and O34805) or (O34510 and O31568 and P40410 and P94421) or (O34510 and O31568 and P40410 and P54941) or (P49938 and O31569 and O31568 and O31567) or (O32188 and O31569 and P40410 and C0SP94) or (O32188 and P49937 and O34933 and P94421) or (O34510 and P94418 and P40410 and O34348) or (P94420 and P94418 and P40410 and O34805) or (O32188 and P49937 and O34933 and O34348) or (O34510 and P94418 and O31568 and P40409) or (P49938 and O31569 and P49936 and O34805) or (O32188 and P94418 and O34933 and O34805) or (O34510 and O34832 and P40410 and P54941) or (P94420 and P94418 and P49936 and P40409) or (P49938 and P94418 and O34933 and P40409) or (O32188 and P94418 and P49936 and P54941) or (O34510 and P40411 and P40410 and O34805) or (O34510 and O34933 and O31568 and O31567) or (O34510 and O34832 and O31568 and O34805) or (O32188 and O31569 and O31568 and O34805) or (P94420 and O31568 and P49936 and P94421) or (O32188 and O31569 and O34933 and P54941) or (O32188 and P49937 and P49936 and C0SP94) or (O32188 and O31568 and O31568 and P54941) or (P94420 and P94418 and P40410 and O34348) or (P94420 and P94418 and O34933 and O34805) or (P49938 and O34933 and P40410 and C0SP94) or (P94420 and P94418 and O34933 and O31567) or (P94420 and P40411 and O34933 and O34805) or (O34510 and O31569 and P40410 and O34348) or (P94420 and P49937 and O34933 and P37580) or (P49938 and P40411 and P40410 and C0SP94) or (O34510 and P49937 and P40410 and C0SP94) or (O34510 and O34933 and O34933 and P40409) or (P49938 and O31568 and P40410 and O31567) or (P94420 and O31568 and O34933 and P37580) or (O34510 and O34832 and O34933 and C0SP94) or (P49938 and O34933 and O34933 and O34805) or (O32188 and P94418 and P49936 and P40409) or (P94420 and O34832 and P49936 and O34348) or (P49938 and O34832 and O31568 and P54941) or (O32188 and O31568 and O31568 and O31567) or (O32188 and O31569 and P40410 and P40409) or (P49938 and O34933 and P49936 and O31567) or (P94420 and O34933 and O31568 and P40409) or (P49938 and O34832 and O34933 and P54941) or (P94420 and O31568 and P40410 and P40409) or (P49938 and P94418 and O31568 and O31567) or (O34510 and P49937 and O34933 and O34348) or (O32188 and O31568 and P40410 and P94421) or (P94420 and P49937 and P40410 and P94421) or (O34510 and O34832 and P49936 and P94421) or (P94420 and O34933 and O34933 and C0SP94) or (O32188 and P40411 and P49936 and O31567) or (O32188 and O31569 and P40410 and O34348) or (O34510 and O31568 and O31568 and P37580) or (P49938 and P94418 and P49936 and P37580) or (O32188 and P49937 and O31568 and C0SP94) or (O34510 and P40411 and P49936 and C0SP94) or (P94420 and O34832 and O31568 and C0SP94) or (P94420 and P40411 and O34933 and P54941) or (O32188 and P40411 and O34933 and O34348) or (P94420 and O31569 and P49936 and C0SP94) or (O32188 and O31569 and O34933 and O31567) or (O34510 and P94418 and P40410 and P94421) or (P94420 and O31568 and P49936 and O34348) or (O32188 and O31568 and O34933 and P54941) or (P49938 and O34933 and P49936 and P40409) or (O32188 and O34933 and P40410 and P37580) or (O34510 and O34832 and P49936 and P54941) or (P94420 and P40411 and P49936 and C0SP94) or (O32188 and O31569 and P49936 and O34348) or (P94420 and P94418 and P49936 and P54941) or (P94420 and P49937 and O34933 and P94421) or (P94420 and O31569 and O31568 and P54941) or (O32188 and P40411 and P40410 and O34805) or (P94420 and O31569 and P40410 and P37580) or (O34510 and P49937 and O31568 and O34805) or (P94420 and O34832 and O34933 and P37580) or (P94420 and O34832 and P49936 and P37580) or (O34510 and P49937 and P40410 and O31567) or (O32188 and O31568 and P40410 and C0SP94) or (P94420 and O34832 and P40410 and C0SP94) or (O34510 and P40411 and P49936 and O34348) or (P49938 and O34832 and P49936 and O34348) or (P94420 and P94418 and P49936 and P94421) or (O32188 and P94418 and O31568 and P37580) or (O32188 and O31568 and O34933 and